One subsystem of 1319.3 (emmamglass/PATHGENN), a genome-scale metabolic model of Streptococcus sp. 'group B': 13 reactions and 9 genes.
The model file names no subsystems; reactions are grouped by the subsystem or pathway that their identifiers have in BiGG, VMH, KEGG or MetaCyc, so a group may be only a fragment of its pathway.
Identifiers like lbl:LBL_1850 are KEGG genes, often of other species, which seem to stand in for this genome's matching genes.

- ps_BS + H+ <-> Phosphatidylethanolamine + CO2 in the cytosol. Phsophatidyl-L-serine carboxy-lyase (EC 4.1.1.65), encoded by lbl:LBL_1850.
- S-Adenosyl-L-methionine + Phosphatidylethanolamine <-> Phosphatidyl-N-methylethanolamine + S-Adenosyl-homocysteine + H+ in the cytosol. S-Adenosyl-L-methionine:phosphatidylethanolamine N-methyltransferase (EC 2.1.1.17), encoded by rhz:RHPLAN_58780.
- Phosphatidyl-N-dimethylethanolamine + S-Adenosyl-L-methionine <-> Lecithin + S-Adenosyl-homocysteine + H+ in the cytosol. S-Adenosyl-L-Methionine:Phosphatidyl-N-Dimethylethanolamine N-Methyltransferase (EC 2.1.1.71), encoded by rhz:RHPLAN_58780.
- S-Adenosyl-L-methionine + Phosphatidyl-N-methylethanolamine <-> S-Adenosyl-homocysteine + H+ + Phosphatidyl-N-dimethylethanolamine in the cytosol. Phosphatidyl-N-Methylethanolamine N-Methyltransferase (EC 2.1.1.71), encoded by rhz:RHPLAN_58780.
- CTP + 1,2-diacyl-sn-glycerol 3-phosphate <-> PPi + CDP-diacylglycerol in the cytosol. CTP:phosphatidate cytidyltransferase (EC 2.7.7.41), encoded by sag:SAG1915.
- Glycerol-3-phosphate + CDP-diacylglycerol <-> Phosphatidylglycerophosphate + CMP + H+ in the cytosol. CDPdiacylglycerol:sn-glycerol-3-phosphate 3-phosphatidyltransferase (EC 2.7.8.5), encoded by sak:SAK_2110.
- H2O + Phosphatidylglycerophosphate <-> Phosphate + Phosphatidylglycerol in the cytosol. Phosphatidylglycerophosphate phosphohydrolase (EC 3.1.3.27), encoded by sag:SAG1718.
- 2 Phosphatidylglycerol <-> Cardiolipin + Glycerol in the cytosol. cardiolipin synthase (EC 2.7.8.-), encoded by sagt:GBSCOH1_0963.
- Glycerophosphoethanolamine + H2O -> Aminoethanol + H+ + Glycerol-3-phosphate in the cytosol. Glycerophosphodiester phosphodiesterase (Glycerophosphoethanolamine) (EC 3.1.4.2, 3.1.4.46), encoded by sagt:GBSCOH1_1127.
- O2 + Glycerol-3-phosphate -> H2O2 + Glycerone-phosphate in the cytosol. Glycerol-3-Phosphate Oxidase (EC 1.1.3.21), encoded by sagt:GBSCOH1_0256.
- NAD + Glycerol-3-phosphate <-> NADH + H+ + Glycerone-phosphate in the cytosol. 1.1.1.8-RXN (EC 1.1.1.94), encoded by sagt:GBSCOH1_0385.
- NADP + Glycerol-3-phosphate <-> NADPH + H+ + Glycerone-phosphate in the cytosol. Glycerol-3-Phosphate Dehydrogenase (Nad(P)+)-(Nadp) (EC 1.1.1.94), encoded by sagt:GBSCOH1_0385.
- Glycerophosphocholine + H2O -> Choline + H+ + Glycerol-3-phosphate in the cytosol. Sn-Glycero-3-Phosphocholine Glycerophosphohydrolase (EC 3.1.4.2, 3.1.4.46), encoded by sagt:GBSCOH1_1127.

Genes: sak:SAK_2110, lbl:LBL_1850, sag:SAG1915, sagt:GBSCOH1_0256, sagt:GBSCOH1_0385, rhz:RHPLAN_58780, sagt:GBSCOH1_1127, sagt:GBSCOH1_0963, sag:SAG1718

Subsystem: Glycerophospholipid metabolism